AGORA2 Acinetobacter baumannii NIPH 290, a genome-scale metabolic model of Acinetobacter baumannii NIPH 290: subsystems with one or two reactions

1. Salicylate hydroxylase (EC 1.14.13.1)
   1-Hydroxy-2-naphthoate + 2 H+ + NADH + O2 => 1,2-Naphthalenediol + CO2 + H2O + NAD+  (cytosol)
   Genes: F914_RS05865
2. salicylate,NADH:oxygen oxidoreductase (1-hydroxylating, decarboxylating), EC 1.14.13.1
   H+ + NADH + O2 + Salicylic acid, o-Hydroxybenzoic acid => Catechol + CO2 + H2O + NAD+  (cytosol)
   Genes: F914_RS05865
Subsystem: Polycyclic aromatic hydrocarbon degradation

1. 3-Hydroxypropionyl-CoA hydro-lyase
   3-hydroxypropanoyl-CoA(4-) <=> H2O + acryloyl-CoA(4-)  (cytosol)
   Genes: F914_RS20660 or F914_RS21975 or F914_RS10100 or F914_RS23150 or F914_RS16865 or F914_RS18600
Subsystem: Carbon fixation pathways in prokaryotes

1. 4-Nitrophenyl phosphate phosphohydrolase, EC 3.1.3.1, 3.1.3.2, 3.1.3.41
   4-nitrophenyl phosphate(2-) + H2O => H+ + phosphate + 4-Hydroxynitrobenzene, p-Nitrophenol  (cytosol)
   Genes: F914_RS21195
Subsystem: Aminobenzoate degradation

1. 2 aminoethylphosphonate pyruvate transaminase, EC 2.6.1.37
   (2-Aminoethyl)phosphonate + Pyruvate => L-alanine + Phosphonoacetaldehyde  (cytosol)
   Genes: F914_RS16895
Subsystem: Phosphonate and phosphinate metabolism

1. Glucose-1-Phosphate Thymidylyltransferase, EC 2.7.7.24
   dTTP + D-Glucose 1-phosphate + H+ => dTDP-glucose(2-) + Diphosphate  (cytosol)
2. DTDPglucose 4, 6-Dehydratase, EC 4.2.1.46
   dTDP-glucose(2-) => dTDP-4-dehydro-6-deoxy-alpha-D-glucose(2-) + H2O  (cytosol)
Subsystem: Nucleotide sugar metabolism

1. UTP-Glucose-1-Phosphate Uridylyltransferase, EC 2.7.7.9
   D-Glucose 1-phosphate + H+ + UTP <=> Diphosphate + UDPglucose  (cytosol)
   Genes: F914_RS23325
2. UDPglucose 4-Epimerase, EC 5.1.3.2
   UDPglucose <=> UDP-D-galactose(2-)  (cytosol)
   Genes: F914_RS13470 or F914_RS23375
Subsystem: Galactose metabolism

1. glutamyl-tRNA reductase, EC 1.2.1.70
   L-Glutamyl-tRNA(Glu) + H+ + NADPH => L-Glutamate 1-semialdehyde + NADP+ + tRNA (Glu)  (cytosol)
   Genes: F914_RS19610
2. Glutamyl-tRNA synthetase, EC 6.1.1.17
   ATP + L-glutamate + tRNA (Glu) => AMP + L-Glutamyl-tRNA(Glu) + Diphosphate  (cytosol)
   Genes: F914_RS06595
Subsystem: tRNA Charging

1. Carboxylic Acid Dissociation, EC 4.2.1.1
   CO2 + H2O <=> H+ + Bicarbonate  (cytosol)
   Genes: F914_RS06505 or F914_RS18390
Subsystem: Miscellaneous

1. isochorismatase, EC 3.3.2.1
   H2O + Isochorismate => 2,3-Dihydro-2,3-dihydroxybenzoate + Pyruvate  (cytosol)
   Genes: F914_RS06105
Subsystem: Biosynthesis of siderophore group nonribosomal peptides

1. Indole-3-pyruvate decarboxylase, EC 4.1.1.43, 4.1.1.74
   H+ + Indolepyruvate <=> CO2 + indol-3-ylacetaldehyde  (cytosol)
   Genes: F914_RS10620
Subsystem: Transport, extracellular

1. phosphonoacetaldehyde hydrolase, EC 3.11.1.1
   H2O + Phosphonoacetaldehyde => Acetaldehyde + phosphate  (cytosol)
   Genes: F914_RS16890
Subsystem: Aminophosphonate metabolism

1. Inorganic Diphosphatase, EC 3.6.1.1
   H2O + Diphosphate => H+ + 2 phosphate  (cytosol)
   Genes: F914_RS22690
Subsystem: Oxidative phosphorylation

1. alpha,alpha-trehalose-phosphate synthase (UDP-forming), EC 2.4.1.15
   D-Glucose 6-phosphate + UDPglucose => H+ + alpha,alpha-Trehalose 6-phosphate + UDP  (cytosol)
   Genes: F914_RS19770
2. trehalose-phosphatase, EC 3.1.3.12
   H2O + alpha,alpha-Trehalose 6-phosphate => phosphate + Trehalose  (cytosol)
   Genes: F914_RS19765
Subsystem: Starch and sucrose metabolism